SRR9221950.asm1 (Gibbons-Lab/2021_microbiome_course_data): Fatty Acid Metabolism
Organism: an organism or community that the file does not name
12 reactions and 3 genes.
The model file names no subsystems; reactions are grouped by the subsystem or pathway that their identifiers have in BiGG, VMH, KEGG or MetaCyc, so a group may be only a fragment of its pathway.

1. Stearoyl CoA desaturase  n C180CoA   n C181CoA, EC 1.14.19.1
   H+ + NADPH + O2 + Stearoyl-CoA (n-C18:0CoA) -> 2 H2O + NADP+ + Octadecenoyl-CoA (n-C18:1CoA)  (cytosol)
   MetaNetX MNXR97240

2. Fatty acid  CoA ligase  tetradecenoate, EC 6.2.1.3
   ATP + CoA + Tetradecenoate (n-C14:1) -> AMP + Diphosphate + Tetradecenoyl-CoA (n-C14:1CoA)  (cytosol)
   Genes: k79_64_63
   MetaNetX MNXR99148

3. FAO11
   ATP + 8 CoA + 6 FAD + 7 H2O + Hexadecenoate (n-C16:1) + 7 NAD+ -> 8 Acetyl-CoA + AMP + 6 FADH2 + 7 H+ + 7 NADH + Diphosphate  (cytosol)
   MetaNetX MNXR99247

4. Fatty acid synthase  n C80   lumped reaction, EC 2.3.1.85
   Acetyl-CoA + 8 H+ + 3 Malonyl CoA + 6 NADPH -> 3 CO2 + 4 CoA + 2 H2O + 6 NADP+ + Octanoate (n-C8:0)  (cytosol)
   Genes: k79_134_23
   MetaNetX MNXR99416

5. Fatty acid synthase  n C100, EC 2.3.1.85
   3 H+ + Malonyl CoA + 2 NADPH + Octanoate (n-C8:0) -> CO2 + CoA + Decanoate (n-C10:0) + H2O + 2 NADP+  (cytosol)
   Genes: k79_134_23
   MetaNetX MNXR99382

6. Fatty acid synthase  n C120, EC 2.3.1.85
   Decanoate (n-C10:0) + 3 H+ + Malonyl CoA + 2 NADPH -> CO2 + CoA + Dodecanoate (n-C12:0) + H2O + 2 NADP+  (cytosol)
   Genes: k79_134_23
   MetaNetX MNXR99386

7. Fatty acid synthase  n C140, EC 2.3.1.85
   Dodecanoate (n-C12:0) + 3 H+ + Malonyl CoA + 2 NADPH -> CO2 + CoA + H2O + 2 NADP+ + Tetradecanoate (n-C14:0)  (cytosol)
   Genes: k79_134_23 or k79_143_120
   MetaNetX MNXR99390

8. Fatty acid synthase  n C160, EC 2.3.1.85
   3 H+ + Malonyl CoA + 2 NADPH + Tetradecanoate (n-C14:0) -> CO2 + CoA + H2O + Hexadecanoate (n-C16:0) + 2 NADP+  (cytosol)
   Genes: k79_134_23
   MetaNetX MNXR99396

9. Fatty acid synthase  n C180, EC 2.3.1.85
   3 H+ + Hexadecanoate (n-C16:0) + Malonyl CoA + 2 NADPH -> CO2 + CoA + H2O + 2 NADP+ + Octadecanoate (n-C18:0)  (cytosol)
   Genes: k79_134_23
   MetaNetX MNXR99402

10. Fatty acid synthase  n C181
   4 H+ + Hexadecanoate (n-C16:0) + Malonyl CoA + 3 NADPH + O2 -> CO2 + CoA + 3 H2O + 3 NADP+ + Octadecenoate (n-C18:1)  (cytosol)
   Genes: k79_134_23
   MetaNetX MNXR99406

11. Fatty acid synthase  n C161
   4 H+ + Malonyl CoA + 3 NADPH + O2 + Tetradecanoate (n-C14:0) -> CO2 + CoA + 3 H2O + Hexadecenoate (n-C16:1) + 3 NADP+  (cytosol)
   Genes: k79_134_23
   MetaNetX MNXR99400

12. Long-Chain-Fatty-Acid Coenzyme A Ligase
   ATP + CoA + Dodecanoate (n-C12:0) -> AMP + Dodecanoyl-CoA (n-C12:0CoA) + Diphosphate  (cytosol)
   Genes: k79_64_63

Genes: k79_64_63, k79_134_23, k79_143_120